One subsystem of SRR9222121.asm1 (Gibbons-Lab/2021_microbiome_course_data), a genome-scale metabolic model of an organism or community that the file does not name: 17 reactions and 19 genes.
The model file names no subsystems; reactions are grouped by the subsystem or pathway that their identifiers have in BiGG, VMH, KEGG or MetaCyc, so a group may be only a fragment of its pathway.

1. Alkaline phosphatase  Dihydroneopterin, EC 3.1.3.1
   2-Amino-4-hydroxy-6-(erythro-1,2,3-trihydroxypropyl)dihydropteridine triphosphate + 3 H2O -> Dihydroneopterin + 2 H+ + 3 Phosphate  (cytosol)
   Genes: k141_76_63 or k141_778_38
   KEGG R04620; MetaNetX MNXR139295

2. Folate reductase, EC 1.5.1.3
   Folate + NADPH + H+ -> 7,8-Dihydrofolate + NADP+  (cytosol)
   Genes: k141_632_2 or k141_778_168
   Rhea 31103, 31104; KEGG R02236; MetaNetX MNXR97400

3. Formimidoyltransferase cyclodeaminase reversible, EC 4.3.1.4
   5-Formiminotetrahydrofolate + 2 H+ -> 5,10-Methenyltetrahydrofolate + Ammonium  (cytosol)
   Genes: k141_450_2
   Rhea 22736, 22737; KEGG R02302; MetaNetX MNXR99667

4. Methenyltetrahydrofolate cyclohydrolase, EC 1.5.1.15, 3.5.4.9
   H2O + 5,10-Methenyltetrahydrofolate <-> 10-Formyltetrahydrofolate + H+  (cytosol)
   Genes: k141_1216_12 or k141_1248_14 or k141_359_5
   Rhea 23700, 23701; KEGG R01655; MetaNetX MNXR101748

5. Formyltetrahydrofolate deformylase, EC 3.5.1.10
   10-Formyltetrahydrofolate + H2O -> Formate + H+ + 5,6,7,8-Tetrahydrofolate  (cytosol)
   Genes: k141_712_2
   Rhea 19833, 19834; KEGG R00944; MetaNetX MNXR99669

6. Formate-tetrahydrofolate ligase, EC 6.3.4.3
   ATP + Formate + 5,6,7,8-Tetrahydrofolate -> 10-Formyltetrahydrofolate + ADP + Phosphate  (cytosol)
   Genes: k141_1216_12 or k141_1248_14
   Rhea 20221, 20222; KEGG R00943; MetaNetX MNXR99672

7. Glycine Cleavage System, EC 1.4.4.2, 1.8.1.4, 2.1.2.10
   Glycine + NAD+ + 5,6,7,8-Tetrahydrofolate -> CO2 + 5,10-Methylenetetrahydrofolate + NADH + Ammonium  (cytosol)
   Genes: k141_1020_1 or k141_1248_217
   Rhea 27758, 27759; KEGG R01221; MetaNetX MNXR100330

8. Methylenetetrahydrofolate dehydrogenase (NADP), EC 1.5.1.5
   5,10-Methylenetetrahydrofolate + NADP+ <-> 5,10-Methenyltetrahydrofolate + NADPH  (cytosol)
   Genes: k141_1216_12 or k141_1248_14 or k141_359_5
   Rhea 22812, 22813; KEGG R01220; MetaNetX MNXR101749

9. Methenyltetrahydrofolate cyclohydrolase, EC 1.5.1.15, 3.5.4.9
   H2O + 5,10-Methenyltetrahydrofolate -> 10-Formyltetrahydrofolate + H+  (cytosol)
   Genes: k141_1248_14
   Rhea 23700, 23701; KEGG R01655; MetaNetX MNXR101748

10. Tetrahydrofolate aminomethyltransferase, EC 2.1.2.10
   H2O + 5,10-Methenyltetrahydrofolate -> 5-Formyltetrahydrofolate + H+  (cytosol)
   Genes: k141_1248_13
   Rhea 34767, 34768; KEGG R02300; MetaNetX MNXR99614

11. 5 formethyltetrahydrofolate cyclo ligase, EC 6.3.3.2
   5-Formyltetrahydrofolate + ATP -> ADP + 5,10-Methenyltetrahydrofolate + Phosphate  (cytosol)
   Genes: k141_284_1 or k141_868_119
   Rhea 10488, 10489; KEGG R02301; MetaNetX MNXR99668

12. 5-Formyltetrahydrofolate, EC 2.1.2.5
   5-Formyltetrahydrofolate + L-Glutamate -> N-Formyl-L-glutamate + 5,6,7,8-Tetrahydrofolate  (cytosol)
   Genes: k141_450_2
   Rhea 23240, 23241; KEGG R03189; MetaNetX MNXR100282

13. Methylenetetrahydrofolate dehydrogenase  NAD, EC 1.5.1.15
   5,10-Methylenetetrahydrofolate + NAD+ -> 5,10-Methenyltetrahydrofolate + NADH  (cytosol)
   Genes: k141_1248_14
   Rhea 22892, 22893; KEGG R01218; MetaNetX MNXR101750

14. 5 10 methylenetetrahydrofolatereductase  NADPH, EC 1.5.1.20
   2 H+ + 5,10-Methylenetetrahydrofolate + NADPH -> 5-Methyltetrahydrofolate + NADP+  (cytosol)
   Rhea 19817, 19818; KEGG R01224; MetaNetX MNXR101752

15. Glycolaldehyde dehydrogenase, EC 1.2.1.21
   Glycolaldehyde + H2O + NAD+ -> Glycolate + 2 H+ + NADH  (cytosol)
   Genes: k141_778_47
   Rhea 20001, 20002; KEGG R01333; MetaNetX MNXR100060

16. 2-amino-4-hydroxy-6-hydroxymethyldihydropteridine diphosphokinase
   2 Amino 4 hydroxy 6 hydroxymethyl 7 8 dihydropteridine + ATP -> 2 Amino 4 hydroxy 6 hydroxymethyl 7 8 dihydropteridine diphosphate + AMP + H+  (cytosol)
   Genes: k141_1035_2 or k141_1138_7 or k141_1138_9 or k141_654_100
   MetaNetX MNXR138523

17. Dihydropteroate synthase, EC 2.5.1.15
   2 Amino 4 hydroxy 6 hydroxymethyl 7 8 dihydropteridine diphosphate + 4-Aminobenzoate -> Dihydropteroate + Diphosphate  (cytosol)
   Genes: k141_1035_2 or k141_1138_7
   MetaNetX MNXR143108

Genes: k141_76_63, k141_778_38, k141_1035_2, k141_1138_7, k141_632_2, k141_778_168, k141_450_2, k141_284_1, k141_868_119, k141_712_2, k141_1216_12, k141_1248_14, k141_778_47, k141_1020_1, k141_1248_217, k141_1138_9, k141_654_100, k141_359_5, k141_1248_13

Subsystem: Folate Metabolism